AGORA2 Staphylococcus aureus M1016: genome-scale metabolic model of Staphylococcus aureus M1016 (version 2.01)
AGORA2 reconstructs the metabolism of human-associated microbes: drafts from KBase/ModelSEED refined with the DEMETER pipeline (Heinken et al. 2023, PMID 36658342).

The model has 1392 reactions, 1159 metabolites and 826 genes. Metabolites by compartment: cytosol 999, extracellular space 160.

Subsystems (reactions, genes):
- Transport, extracellular: 184, 147
- Exchange/demand reaction: 177, 112
- Glycerophospholipid metabolism: 160, 22
- Fatty acid synthesis: 124, 11
- Cell wall biosynthesis: 74, 32
- Nucleotide interconversion: 67, 30
- Valine, leucine, and isoleucine metabolism: 33, 26
- Glycolysis/gluconeogenesis: 33, 33
- Ubiquinone and other terpenoid-quinone biosynthesis: 24, 12
- Arginine and proline metabolism: 24, 25
- Folate metabolism: 24, 18
- Pyrimidine synthesis: 23, 14
- Pyruvate metabolism: 22, 26
- Glycine, serine, alanine, and threonine metabolism: 22, 23
- Citric acid cycle: 21, 21
- Pentose phosphate pathway: 20, 19
- Methionine and cysteine metabolism: 19, 20
- Peptide metabolism: 18, 3
- Histidine metabolism: 17, 16
- Vitamin B2 metabolism: 14, 13
- Aminosugar metabolism: 13, 16
- Reactions with no subsystem: 13, 19
- Thiamine metabolism: 12, 9
- Vitamin B12 metabolism: 11, 3
- CoA synthesis: 11, 10
- Purine synthesis: 11, 12
- Phenylalanine metabolism: 11, 11
- Purine catabolism: 10, 9
- Heme synthesis: 10, 10
- Pyrimidine catabolism: 10, 4
- NAD metabolism: 10, 8
- Galactose metabolism: 9, 6
- Tryptophan metabolism: 9, 14
- Fatty acid oxidation: 9, 8
- Lysine metabolism: 8, 8
- Alanine and aspartate metabolism: 8, 8
- Terpenoid backbone biosynthesis: 8, 5
- Glutamate metabolism: 7, 10
- Glyoxylate and dicarboxylate metabolism: 7, 9
- Glutathione metabolism: 6, 4
- Urea cycle: 6, 7
- Cholesterol metabolism: 6, 5
- Fructose and mannose metabolism: 6, 6
- Propanoate metabolism: 5, 7
- Butanoate metabolism: 5, 5
- Squalene and cholesterol synthesis: 5, 5
- Starch and sucrose metabolism: 5, 3
- Unassigned: 5, 4
- Beta-alanine metabolism: 4, 3
- Drug metabolism: 4, 3
- Nucleotide salvage pathway: 4, 4
- Biotin metabolism: 4, 5
- Pentose and glucuronate interconversions: 3, 3
- Tetrahydrobiopterin metabolism: 3, 2
- Naphthalene degradation: 3, 1
- Inositol phosphate metabolism: 3, 1
- Tyrosine metabolism: 3, 4
- ROS detoxification: 3, 8
- Polycyclic aromatic hydrocarbon degradation: 2, 1
- Vitamin B6 metabolism: 2, 3
- Aminobenzoate degradation: 2, 2
- Methane metabolism: 2, 2
- Oxidative phosphorylation: 2, 5
- tRNA Charging: 2, 2
- Nitrogen metabolism: 2, 1
- Sulfur metabolism: 2, 4
- Benzoate degradation: 1, 1
- Miscellaneous: 1, 0
- Selenoamino acid metabolism: 1, 1
- Biosynthesis of siderophore group nonribosomal peptides: 1, 1
- Lipoate metabolism: 1, 2
- Others: 1, 1